halo_metacycmodel_60 (Halo-GEM): glycolysis III (from glucose)
Organism: an organism that the file does not name
9 reactions and 13 genes.

- ATP + D-Glucose → ADP + D-glucose-6-phosphate + H+ in the system. glucokinase;alpha-D-glucopyranose 6-kinase;ATP:D-glucose 6-phosphotransferase;hexokinase (EC 2.7.1.1, 2.7.1.2), encoded by g3433.
- D-glucose-6-phosphate ⇌ beta-D-fructofuranose 6-phosphate in the system. phosphohexose isomerase;phosphoglucose isomerase;glucose-6-phosphate isomerase;Glucose-6-phosphate isomerase;glucose 6-phosphate isomerase (EC 5.3.1.9), encoded by g0457 or g3393.
- ATP + beta-D-fructofuranose 6-phosphate → ADP + beta-D-fructose 1,6-bisphosphate + H+ in the system. 6-phosphofructokinase;6-phosphofructose kinase (EC 2.7.1.11), encoded by g0074.
- D-glyceraldehyde 3-phosphate + NAD+ + phosphate ⇌ 3-phospho-D-glyceroyl-phosphate + NADH + H+ in the system. glyceraldehyde-3-phosphate dehydrogenase;NAD-dependent glyceraldehyde-3-phosphate dehydrogenase;NAD+-dependent glyceraldehyde-3-phosphate dehydrogenase;glyceraldehyde 3-phosphate dehydrogenase (EC 1.2.1.12), encoded by g3270 or g3579.
- ATP + 3-phospho-D-glycerate ⇌ ADP + 3-phospho-D-glyceroyl-phosphate in the system. phosphoglycerate kinase;3-phosphoglycerate kinase (EC 2.7.2.3), encoded by g1978.
- 2-phospho-D-glycerate ⇌ 3-phospho-D-glycerate in the system. 2,3-bisphosphoglycerate-independent phosphoglycerate mutase;2,3-bisphosphoglycerate-dependent phosphoglycerate mutase;cofactor-independent phosphoglycerate mutase (EC 5.4.2.12), encoded by g1959 or g3441.
- 2-phospho-D-glycerate ⇌ phosphoenolpyruvate + H2O in the system. enolase;phosphoglycerate enolase;phosphopyruvate hydratase (EC 4.2.1.11), encoded by g2690.
- ADP + phosphoenolpyruvate + H+ → ATP + pyruvate in the system. pyruvate kinase (EC 2.7.1.40), encoded by g1087 or g3400.
- D-glyceraldehyde 3-phosphate ⇌ glycerone phosphate in the system. triose phosphate isomerase;D-glyceraldehyde-3-phosphate aldose-ketose-isomerase;triosephosphate isomerase;triose-phosphate isomerase (EC 5.3.1.1), encoded by g2289.

Genes: g3433, g3270, g3579, g0074, g1959, g3441, g2690, g2289, g1978, g0457, g3393, g1087, g3400